Terpenoid backbone biosynthesis in Eisenbergiella tayi
Subsystem of 1432052.3 (emmamglass/ProbioticsAndWomensHealth), a genome-scale metabolic model of Eisenbergiella tayi. It holds 12 reactions and 15 genes.
The model file names no subsystems; reactions are grouped by the subsystem or pathway that their identifiers have in BiGG, VMH, KEGG or MetaCyc, so a group may be only a fragment of its pathway.
Gene identifiers with a prefix, such as rho:RHOM_11795, appear to be sequence matches in KEGG and can belong to other species.

1. Cdp-Me Kinase (rxn27525_c), EC 2.7.1.148
   4--cytidine5-diphospho-2-C-methyl-D-erythritol + ATP <-> 2-phospho-4--cytidine5-diphospho-2-C-methyl-D-erythritol + ADP + H+  (cytosol)
   Genes: rho:RHOM_11795

2. 1-Deoxy-D-xylulose-5-phosphate isomeroreductase (rxn19646_c), EC 1.1.1.267
   2-C-methyl-D-erythritol4-phosphate + NADP <-> 1-deoxy-D-xylulose5-phosphate + NADPH + H+  (cytosol)
   Genes: rgn:RGna_17125 or psim:KR76_10670

3. 2-C-methyl-D-erythritol 2,4-cyclodiphosphate synthase (rxn28646_c), EC 4.6.1.12
   2-C-methyl-D-erythritol2-4-cyclodiphosphate + CMP -> 2-phospho-4--cytidine5-diphospho-2-C-methyl-D-erythritol  (cytosol)
   Genes: rgn:RGna_01095

4. (E)-4-hydroxy-3-methylbut-2-en-1-yl-diphosphate:oxidized ferredoxin (rxn32619_c), EC 1.17.7.1
   2 H+ + 2-C-methyl-D-erythritol2-4-cyclodiphosphate + 2 Reducedferredoxin <-> H2O + 1-Hydroxy-2-methyl-2-butenyl 4-diphosphate + 2 Oxidizedferredoxin  (cytosol)
   Genes: blau:DQQ01_11970

5. (E)-4-hydroxy-3-methylbut-2-en-1-yl diphosphate reductase (rxn26481_c), EC 1.17.1.2
   1-Hydroxy-2-methyl-2-butenyl 4-diphosphate + NADH + H+ -> H2O + NAD + DMAPP  (cytosol)
   Genes: sth:STH1670 or piv:NCTC13079_00754 or csci:HDCHBGLK_03207

6. (2E,6E)-farnesyl diphosphate synthetase (rxn38135_c), EC 2.5.1.1
   DMAPP + Isopentenyldiphosphate -> PPi + H+ + Geranyldiphosphate  (cytosol)
   Genes: rho:RHOM_08835

7. (2E,6E)-farnesyl diphosphate synthase (rxn38104_c), EC 2.5.1.10
   Geranyldiphosphate + Isopentenyldiphosphate -> PPi + H+ + Farnesyldiphosphate  (cytosol)
   Genes: rho:RHOM_08835

8. Heppp Synthase (rxn29019_c), EC 2.5.1.30
   4 Isopentenyldiphosphate + Farnesyldiphosphate -> all-trans-Heptaprenyl diphosphate + 4 PPi + 4 H+  (cytosol)
   Genes: rgn:RGna_03665 or ert:EUR_12300 or sth:STH903

9. Trans,Trans-Farnesyl-Diphosphate:Isopentenyl-Diphosphate Farnesyltranstransferase (rxn38099_c), EC 2.5.1.29
   Isopentenyldiphosphate + Farnesyldiphosphate -> Geranylgeranyl diphosphate + PPi + H+  (cytosol)
   Genes: rho:RHOM_08835

10. Isopentenylpyrophosphate Isomerase (rxn19936_c), EC 5.3.3.2
   Isopentenyldiphosphate <-> DMAPP  (cytosol)
   Genes: ten:LPB136_04475 or wfu:AXE80_09980

11. (E)-4-hydroxy-3-methylbut-2-en-1-yl diphosphate reductase (rxn19956_c), EC 1.17.1.2
   NADPH + H+ + 1-Hydroxy-2-methyl-2-butenyl 4-diphosphate -> H2O + NADP + Isopentenyldiphosphate  (cytosol)
   Genes: sth:STH1670 or piv:NCTC13079_00754 or csci:HDCHBGLK_03207

12. Di-Trans,Poly-Cis-Decaprenyl-Diphosphate:Isopentenyl-Diphosphate (rxn32376_c), EC 2.5.1.31
   trans,trans,cis-Geranylgeranyl diphosphate + 7 Isopentenyldiphosphate -> 7 PPi + 7 H+ + Bactoprenyl diphosphate  (cytosol)
   Genes: csci:HDCHBGLK_02750

Genes: rgn:RGna_03665, ert:EUR_12300, sth:STH903, rho:RHOM_11795, rgn:RGna_17125, psim:KR76_10670, rho:RHOM_08835, ten:LPB136_04475, wfu:AXE80_09980, sth:STH1670, piv:NCTC13079_00754, csci:HDCHBGLK_03207, rgn:RGna_01095, blau:DQQ01_11970, csci:HDCHBGLK_02750